# Metabolic pathways - Actinoalloteichus hymeniacidonis (part 2 of 7)
KEGG pathway ahm01100
Organism: Actinoalloteichus hymeniacidonis (Prokaryotes > Bacteria > Actinomycetota > Actinoalloteichus)
Projected from a reference pathway through KEGG orthologs, so not all of it need apply to this organism.

UDP-MurNAc biosynthesis, Fru-6P => UDP-MurNAc (module M00995, complete in this genome):
Step 5: UDP-N-acetyl-alpha-D-glucosamine <=> UDP-N-acetyl-3-(1-carboxyvinyl)-D-glucosamine. Phosphoenolpyruvate + UDP-N-acetyl-alpha-D-glucosamine <=> UDP-N-acetyl-3-(1-carboxyvinyl)-D-glucosamine + Orthophosphate (R00660, EC 2.5.1.7). Catalysed by UDP-N-acetylglucosamine 1-carboxyvinyltransferase: TL08_07375.
Step 6: UDP-N-acetyl-3-(1-carboxyvinyl)-D-glucosamine <=> UDP-N-acetylmuramate. UDP-N-acetylmuramate + NAD+ <=> UDP-N-acetyl-3-(1-carboxyvinyl)-D-glucosamine + NADH + H+ (R03191, EC 1.3.1.98). Catalysed by UDP-N-acetylmuramate dehydrogenase: TL08_02230. Alternatively: UDP-N-acetylmuramate + NADP+ <=> UDP-N-acetyl-3-(1-carboxyvinyl)-D-glucosamine + NADPH + H+ (R03192, EC 1.3.1.98). Catalysed by UDP-N-acetylmuramate dehydrogenase: TL08_02230.

Glyoxylate cycle (module M00012, complete in this genome):
Step 1: Acetyl-CoA + Oxaloacetate <=> Citrate. Reaction R00351 (TL08_13225, TL08_13230, TL08_25105), as in step 1 of module M00009.
Step 2: Citrate <=> cis-Aconitate. Reaction R01325 (TL08_10835), as in step 2 of module M00009.
Step 3: cis-Aconitate <=> Isocitrate. Reaction R01900 (TL08_10835), as in step 2 of module M00009.
Step 4: Isocitrate <=> Glyoxylate. Isocitrate <=> Succinate + Glyoxylate (R00479, EC 4.1.3.1). Catalysed by isocitrate/methylisocitrate lyase: TL08_04325.
Step 5: Acetyl-CoA + Glyoxylate <=> (S)-Malate. (S)-Malate + CoA <=> Acetyl-CoA + H2O + Glyoxylate (R00472, EC 2.3.3.9). Catalysed by malate synthase: TL08_16270, TL08_24835.
Step 6: (S)-Malate <=> Oxaloacetate. Reaction R00342 (TL08_24505), as in step 10 of module M00009.

Threonine biosynthesis, aspartate => homoserine => threonine (module M00018, complete in this genome):
Step 1: L-Aspartate <=> 4-Phospho-L-aspartate. Reaction R00480 (TL08_01135), as in step 1 of module M00016.
Step 2: 4-Phospho-L-aspartate <=> L-Aspartate 4-semialdehyde. Reaction R02291 (TL08_01140), as in step 2 of module M00016.
Step 3: L-Aspartate 4-semialdehyde <=> L-Homoserine. L-Homoserine + NAD+ <=> L-Aspartate 4-semialdehyde + NADH + H+ (R01773, EC 1.1.1.3). Catalysed by homoserine dehydrogenase: TL08_07240. Alternatively: L-Homoserine + NADP+ <=> L-Aspartate 4-semialdehyde + NADPH + H+ (R01775, EC 1.1.1.3). Catalysed by homoserine dehydrogenase: TL08_07240.
Step 4: L-Homoserine <=> O-Phospho-L-homoserine. ATP + L-Homoserine <=> ADP + O-Phospho-L-homoserine (R01771, EC 2.7.1.39). Catalysed by homoserine kinase: TL08_07250.
Step 5: O-Phospho-L-homoserine <=> L-Threonine. O-Phospho-L-homoserine + H2O <=> L-Threonine + Orthophosphate (R01466, EC 4.2.3.1). Catalysed by threonine synthase: TL08_07245, TL08_08260.

Lycopene biosynthesis, geranylgeranyl-PP => lycopene (module M00097, complete in this genome):
Step 1: Geranylgeranyl diphosphate <=> Prephytoene diphosphate. 2 Geranylgeranyl diphosphate <=> Diphosphate + Prephytoene diphosphate (R02065, EC 2.5.1.32). Catalysed by 15-cis-phytoene synthase: TL08_09880, TL08_15370.
Step 2: Prephytoene diphosphate <=> 15-cis-Phytoene. Prephytoene diphosphate <=> Diphosphate + 15-cis-Phytoene (R04218, EC 2.5.1.32). Catalysed by 15-cis-phytoene synthase: TL08_09880, TL08_15370.
Step 3: 15-cis-Phytoene <=> 15,9'-dicis-Phytofluene. Reaction R09653. No gene is listed for this step.
Step 4: 15,9'-dicis-Phytofluene <=> 9,15,9'-tricis-zeta-Carotene. Reaction R09654. No gene is listed for this step.
Step 5: 9,15,9'-tricis-zeta-Carotene <=> 9,9'-dicis-zeta-Carotene. Reaction R09655. No gene is listed for this step.
Step 6: 9,9'-dicis-zeta-Carotene <=> 7,9,9'-tricis-Neurosporene. Reaction R09656. No gene is listed for this step.
Step 7: 7,9,9'-tricis-Neurosporene <=> 7,9,7',9'-tetracis-Lycopene. Reaction R09658. No gene is listed for this step.
Step 8: 7,9,7',9'-tetracis-Lycopene <=> Lycopene. Reaction R07512. No gene is listed for this step.
Step 9: From the product of step 2: 15-cis-Phytoene <=> all-trans-Phytofluene. 15-cis-Phytoene + Acceptor <=> all-trans-Phytofluene + Reduced acceptor (R09692, EC 1.3.99.28, 1.3.99.29, 1.3.99.31). Catalysed by phytoene desaturase: TL08_09875.
Step 10: all-trans-Phytofluene <=> all-trans-zeta-Carotene. all-trans-Phytofluene + Acceptor <=> all-trans-zeta-Carotene + Reduced acceptor (R04787, EC 1.3.99.28, 1.3.99.29, 1.3.99.31). Catalysed by phytoene desaturase: TL08_09875.
Step 11: all-trans-zeta-Carotene <=> all-trans-Neurosporene. all-trans-zeta-Carotene + Reduced acceptor + Oxygen <=> all-trans-Neurosporene + 2 H2O + Acceptor (R04798, EC 1.3.99.26, 1.3.99.28, 1.3.99.31). Catalysed by phytoene desaturase: TL08_09875.
Step 12: all-trans-Neurosporene <=> Lycopene. all-trans-Neurosporene + Reduced acceptor + Oxygen <=> Lycopene + Acceptor + 2 H2O (R04800, EC 1.3.99.26, 1.3.99.31). Catalysed by phytoene desaturase: TL08_09875.

Pyrimidine deoxyribonucleotide biosynthesis, UDP => dTTP (module M00938, complete in this genome):
Step 1: UDP <=> dUDP. Reaction R02018 (TL08_08595, TL08_10640, TL08_10635), as in step 7 of module M00053.
Step 2: dUDP <=> dUTP. Reaction R02331 (TL08_08115), as in step 8 of module M00053.
Step 3: dUTP <=> dUMP. dUTP + H2O <=> dUMP + Diphosphate (R02100, EC 3.6.1.23). Catalysed by dUTP diphosphatase: TL08_08410.
Step 4: dUMP <=> dTMP. 5,10-Methylenetetrahydrofolate + dUMP + NADPH + H+ <=> Tetrahydrofolate + dTMP + NADP+ (R06613, EC 2.1.1.148). Catalysed by thymidylate synthase (FAD): TL08_09335.
Step 5: dTMP <=> dTDP. ATP + dTMP <=> ADP + dTDP (R02094, EC 2.7.4.9). Catalysed by dTMP kinase: TL08_01515, TL08_23305.
Step 6: dTDP <=> dTTP. ATP + dTDP <=> ADP + dTTP (R02093, EC 2.7.4.6). Catalysed by nucleoside-diphosphate kinase: TL08_08115.

Ornithine-ammonia cycle (module M00978, complete in this genome):
Step 1: Ammonia <=> L-Glutamine. ATP + L-Glutamate + Ammonia <=> ADP + Orthophosphate + L-Glutamine (R00253, EC 6.3.1.2). Catalysed by glutamine synthetase: TL08_21915, TL08_21980.
Step 2: L-Glutamine <=> Carbamoyl phosphate. 2 ATP + L-Glutamine + HCO3- + H2O <=> 2 ADP + Orthophosphate + L-Glutamate + Carbamoyl phosphate (R00575, EC 6.3.5.5). Catalysed by carbamoyl-phosphate synthase large subunit: TL08_11500; carbamoyl-phosphate synthase small subunit: TL08_11495.
Step 3: Carbamoyl phosphate <=> L-Citrulline. Carbamoyl phosphate + L-Ornithine <=> Orthophosphate + L-Citrulline (R01398, EC 2.1.3.3). Catalysed by ornithine carbamoyltransferase: TL08_14915, TL08_18105.
Step 4: L-Citrulline <=> N-(L-Arginino)succinate. ATP + L-Citrulline + L-Aspartate <=> AMP + Diphosphate + N-(L-Arginino)succinate (R01954, EC 6.3.4.5). Catalysed by argininosuccinate synthase: TL08_16345.
Step 5: N-(L-Arginino)succinate <=> L-Arginine. N-(L-Arginino)succinate <=> Fumarate + L-Arginine (R01086, EC 4.3.2.1). Catalysed by argininosuccinate lyase: TL08_18095.
Step 6: L-Arginine <=> CO2 + Ammonia. L-Arginine + 2 H2O <=> L-Ornithine + CO2 + 2 Ammonia (R13308, EC 3.5.3.27). Catalysed by arginine dihydrolase: TL08_02705.

Ornithine biosynthesis, glutamate => ornithine (module M00028, complete in this genome):
Step 1: L-Glutamate <=> N-Acetyl-L-glutamate. Acetyl-CoA + L-Glutamate <=> CoA + N-Acetyl-L-glutamate (R00259, EC 2.3.1.1). Catalysed by amino-acid N-acetyltransferase: TL08_09360; glutamate N-acetyltransferase / amino-acid N-acetyltransferase: TL08_18120.
Step 2: N-Acetyl-L-glutamate <=> N-Acetyl-L-glutamate 5-phosphate. ATP + N-Acetyl-L-glutamate <=> ADP + N-Acetyl-L-glutamate 5-phosphate (R02649, EC 2.7.2.8). Catalysed by acetylglutamate kinase: TL08_18115.
Step 3: N-Acetyl-L-glutamate 5-phosphate <=> N-Acetyl-L-glutamate 5-semialdehyde. N-Acetyl-L-glutamate 5-semialdehyde + Orthophosphate + NADP+ <=> N-Acetyl-L-glutamate 5-phosphate + NADPH + H+ (R03443, EC 1.2.1.38). Catalysed by N-acetyl-gamma-glutamyl-phosphate reductase: TL08_18125.
Step 4: N-Acetyl-L-glutamate 5-semialdehyde <=> N-Acetylornithine. N-Acetylornithine + 2-Oxoglutarate <=> N-Acetyl-L-glutamate 5-semialdehyde + L-Glutamate (R02283, EC 2.6.1.11). Catalysed by acetylornithine/N-succinyldiaminopimelate aminotransferase: TL08_05030, TL08_18110.
Step 5: N-Acetylornithine <=> L-Ornithine. N-Acetylornithine + L-Glutamate <=> L-Ornithine + N-Acetyl-L-glutamate (R02282, EC 2.3.1.35). Catalysed by glutamate N-acetyltransferase / amino-acid N-acetyltransferase: TL08_18120.

Guanine ribonucleotide biosynthesis, IMP => GDP,GTP (module M00050, complete in this genome):
Step 1: IMP <=> Xanthosine 5'-phosphate. IMP + NAD+ + H2O <=> Xanthosine 5'-phosphate + NADH + H+ (R01130, EC 1.1.1.205). Catalysed by IMP dehydrogenase: TL08_24765, TL08_24770.
Step 2: Xanthosine 5'-phosphate <=> GMP. ATP + Xanthosine 5'-phosphate + Ammonia <=> AMP + Diphosphate + GMP (R01230, EC 6.3.5.2). Catalysed by GMP synthase (glutamine-hydrolysing): TL08_24740. Alternatively: ATP + Xanthosine 5'-phosphate + L-Glutamine + H2O <=> AMP + Diphosphate + GMP + L-Glutamate (R01231, EC 6.3.5.2). Catalysed by GMP synthase (glutamine-hydrolysing): TL08_24740.
Step 3: GMP <=> GDP. ATP + GMP <=> ADP + GDP (R00332, EC 2.7.4.8). Catalysed by guanylate kinase: TL08_11515.
Step 4: GDP <=> GTP. ATP + GDP <=> ADP + GTP (R00330, EC 2.7.4.6). Catalysed by nucleoside-diphosphate kinase: TL08_08115.

Pyrimidine ribonucleotide biosynthesis, UMP => UDP/UTP,CDP/CTP (module M00052, complete in this genome):
Step 1: UMP <=> UDP. ATP + UMP <=> ADP + UDP (R00158, EC 2.7.4.22). Catalysed by uridylate kinase: TL08_08880.
Step 2: UDP <=> UTP. ATP + UDP <=> ADP + UTP (R00156, EC 2.7.4.6). Catalysed by nucleoside-diphosphate kinase: TL08_08115.
Step 3: UTP <=> CTP. ATP + UTP + Ammonia <=> ADP + Orthophosphate + CTP (R00571, EC 6.3.4.2). Catalysed by CTP synthase: TL08_18020. Alternatively: ATP + UTP + L-Glutamine + H2O <=> ADP + Orthophosphate + CTP + L-Glutamate (R00573, EC 6.3.4.2). Catalysed by CTP synthase: TL08_18020.
Step 4: CTP <=> CDP. ATP + CDP <=> ADP + CTP (R00570, EC 2.7.4.6). Catalysed by nucleoside-diphosphate kinase: TL08_08115.

Ectoine biosynthesis, aspartate => ectoine (module M00033, complete in this genome):
Step 1: L-Aspartate <=> 4-Phospho-L-aspartate. Reaction R00480 (TL08_01135), as in step 1 of module M00016.
Step 2: 4-Phospho-L-aspartate <=> L-Aspartate 4-semialdehyde. Reaction R02291 (TL08_01140), as in step 2 of module M00016.
Step 3: L-Aspartate 4-semialdehyde <=> L-2,4-Diaminobutanoate. L-Glutamate + L-Aspartate 4-semialdehyde <=> 2-Oxoglutarate + L-2,4-Diaminobutanoate (R06977, EC 2.6.1.76). Catalysed by diaminobutyrate-2-oxoglutarate transaminase: TL08_01995.
Step 4: L-2,4-Diaminobutanoate <=> N(gamma)-Acetyldiaminobutyrate. L-2,4-Diaminobutanoate + Acetyl-CoA <=> N(gamma)-Acetyldiaminobutyrate + CoA (R06978, EC 2.3.1.178). Catalysed by L-2,4-diaminobutyric acid acetyltransferase: TL08_01990.
Step 5: N(gamma)-Acetyldiaminobutyrate <=> Ectoine. N(gamma)-Acetyldiaminobutyrate <=> H2O + Ectoine (R06979, EC 4.2.1.108). Catalysed by L-ectoine synthase: TL08_02000, TL08_07195.

NAD biosynthesis, aspartate => quinolinate => NAD (module M00115, complete in this genome):
Step 1: L-Aspartate <=> Iminoaspartate. L-Aspartate + Oxygen <=> Iminoaspartate + Hydrogen peroxide (R00481, EC 1.4.3.16). Catalysed by L-aspartate oxidase: TL08_09650.
Step 2: Iminoaspartate <=> Quinolinate. Quinolinate + 2 H2O + Orthophosphate <=> Iminoaspartate + Glycerone phosphate (R04292, EC 2.5.1.72). Catalysed by quinolinate synthase: TL08_09645.
Step 3: Quinolinate <=> Nicotinate D-ribonucleotide. Nicotinate D-ribonucleotide + Diphosphate + CO2 <=> Quinolinate + 5-Phospho-alpha-D-ribose 1-diphosphate (R03348, EC 2.4.2.19). Catalysed by nicotinate-nucleotide pyrophosphorylase (carboxylating): TL08_09655.
Step 4: Nicotinate D-ribonucleotide <=> Deamino-NAD+. ATP + Nicotinate D-ribonucleotide <=> Diphosphate + Deamino-NAD+ (R03005, EC 2.7.7.18). Catalysed by nicotinate-nucleotide adenylyltransferase: TL08_08225.
Step 5: Deamino-NAD+ <=> NAD+. ATP + Deamino-NAD+ + L-Glutamine + H2O <=> AMP + Diphosphate + NAD+ + L-Glutamate (R00257, EC 6.3.5.1). Catalysed by NAD+ synthase (glutamine-hydrolysing): TL08_21990.

Coenzyme A biosynthesis, pantothenate => CoA (module M00120, complete in this genome):
Step 1: Pantothenate <=> D-4'-Phosphopantothenate. ATP + Pantothenate <=> ADP + D-4'-Phosphopantothenate (R03018, EC 2.7.1.33). Catalysed by type I pantothenate kinase: TL08_27130; type III pantothenate kinase: TL08_01725.
Step 2: D-4'-Phosphopantothenate <=> (R)-4'-Phosphopantothenoyl-L-cysteine. CTP + D-4'-Phosphopantothenate + L-Cysteine <=> CMP + Diphosphate + (R)-4'-Phosphopantothenoyl-L-cysteine (R04231, EC 6.3.2.5). Catalysed by phosphopantothenoylcysteine decarboxylase / phosphopantothenate---cysteine ligase: TL08_11525.
Step 3: (R)-4'-Phosphopantothenoyl-L-cysteine <=> Pantetheine 4'-phosphate. (R)-4'-Phosphopantothenoyl-L-cysteine <=> Pantetheine 4'-phosphate + CO2 (R03269, EC 4.1.1.36). Catalysed by phosphopantothenoylcysteine decarboxylase / phosphopantothenate---cysteine ligase: TL08_11525.
Step 4: Pantetheine 4'-phosphate <=> Dephospho-CoA. ATP + Pantetheine 4'-phosphate <=> Diphosphate + Dephospho-CoA (R03035, EC 2.7.7.3). Catalysed by pantetheine-phosphate adenylyltransferase: TL08_22410.
Step 5: Dephospho-CoA <=> CoA. ATP + Dephospho-CoA <=> ADP + CoA (R00130, EC 2.7.1.24). Catalysed by dephospho-CoA kinase: TL08_10265.

Biotin biosynthesis, pimeloyl-ACP/CoA => biotin (module M00123, complete in this genome):
Step 1: Pimeloyl-[acyl-carrier protein] <=> 8-Amino-7-oxononanoate. Pimeloyl-[acyl-carrier protein] + L-Alanine <=> 8-Amino-7-oxononanoate + Acyl-carrier protein + CO2 (R10124, EC 2.3.1.47). Catalysed by 8-amino-7-oxononanoate synthase: TL08_09085.
Step 2: New starting compound: Pimeloyl-CoA <=> 8-Amino-7-oxononanoate. Pimeloyl-CoA + L-Alanine <=> 8-Amino-7-oxononanoate + CoA + CO2 (R03210, EC 2.3.1.47). Catalysed by 8-amino-7-oxononanoate synthase: TL08_09085.
Step 3: 8-Amino-7-oxononanoate <=> 7,8-Diaminononanoate. S-Adenosyl-L-methionine + 8-Amino-7-oxononanoate <=> S-Adenosyl-4-methylthio-2-oxobutanoate + 7,8-Diaminononanoate (R03231, EC 2.6.1.62). Catalysed by adenosylmethionine---8-amino-7-oxononanoate aminotransferase: TL08_09610.
Step 4: 7,8-Diaminononanoate <=> Dethiobiotin. ATP + 7,8-Diaminononanoate + CO2 <=> ADP + Orthophosphate + Dethiobiotin (R03182, EC 6.3.3.3). Catalysed by dethiobiotin synthetase: TL08_09615.
Step 5: Dethiobiotin <=> Biotin. Dethiobiotin + Sulfur donor + 2 S-Adenosyl-L-methionine + 2 e- + 2 H+ <=> Biotin + 2 L-Methionine + 2 5'-Deoxyadenosine (R01078, EC 2.8.1.6). Catalysed by biotin synthase: TL08_09625.

Galactofuranan biosynthesis, decaprenyl phosphate + UDP-GlcNAc (+ dTDP-Rha/UDP-Galf) => GL-5 (module M00888, complete in this genome):
Step 1: Decaprenol phosphate + UDP-N-acetyl-D-glucosamine <=> GlcNAc-pyrophosphoryldecaprenol. UDP-N-acetyl-D-glucosamine + Decaprenol phosphate <=> UMP + GlcNAc-pyrophosphoryldecaprenol (R12075, EC 2.7.8.35). Catalysed by UDP-GlcNAc:undecaprenyl-phosphate/decaprenyl-phosphate GlcNAc-1-phosphate transferase: TL08_07295.
Step 2: GlcNAc-pyrophosphoryldecaprenol + dTDP-L-rhamnose <=> Rhamnosyl-N-acetyl-glucosaminyl-decaprenyl diphosphate. dTDP-L-rhamnose + GlcNAc-pyrophosphoryldecaprenol <=> dTDP + Rhamnosyl-N-acetyl-glucosaminyl-decaprenyl diphosphate (R12077, EC 2.4.1.289). Catalysed by N-acetylglucosaminyl-diphospho-decaprenol L-rhamnosyltransferase: TL08_23400, TL08_25640.
Step 3: Rhamnosyl-N-acetyl-glucosaminyl-decaprenyl diphosphate + UDP-alpha-D-galactofuranose <=> Glycolipid 3. UDP-alpha-D-galactofuranose + Rhamnosyl-N-acetyl-glucosaminyl-decaprenyl diphosphate <=> UDP + Glycolipid 3 (R12078, EC 2.4.1.287). Catalysed by rhamnopyranosyl-N-acetylglucosaminyl-diphospho-decaprenol beta-1,3/1,4-galactofuranosyltransferase: TL08_00710.
Step 4: Glycolipid 3 <=> Glycolipid 4. UDP-alpha-D-galactofuranose + Glycolipid 3 <=> UDP + Glycolipid 4 (R12079, EC 2.4.1.287). Catalysed by rhamnopyranosyl-N-acetylglucosaminyl-diphospho-decaprenol beta-1,3/1,4-galactofuranosyltransferase: TL08_00710.
Step 5: Glycolipid 4 <=> Glycolipid 5. UDP-alpha-D-galactofuranose + Glycolipid 4 <=> UDP + Glycolipid 5 (R12080, EC 2.4.1.288). Catalysed by galactofuranosylgalactofuranosylrhamnosyl-N-acetylglucosaminyl-diphospho-decaprenol beta-1,5/1,6-galactofuranosyltransferase: TL08_00705.

GABA (gamma-Aminobutyrate) shunt (module M00027, complete in this genome):
Step 1: L-Glutamate <=> 4-Aminobutanoate. L-Glutamate <=> 4-Aminobutanoate + CO2 (R00261, EC 4.1.1.15). Catalysed by glutamate decarboxylase: TL08_13370.
Step 2: 4-Aminobutanoate <=> Succinate semialdehyde. 4-Aminobutanoate + 2-Oxoglutarate <=> Succinate semialdehyde + L-Glutamate (R01648, EC 2.6.1.19). Catalysed by 4-aminobutyrate aminotransferase: TL08_10990.
Step 3: Succinate semialdehyde <=> Succinate. Succinate semialdehyde + NAD+ + H2O <=> Succinate + NADH + H+ (R00713, EC 1.2.1.16). Catalysed by succinate-semialdehyde dehydrogenase / glutarate-semialdehyde dehydrogenase: TL08_10985. Alternatively: Succinate semialdehyde + NADP+ + H2O <=> Succinate + NADPH + H+ (R00714, EC 1.2.1.16, 1.2.1.79). Catalysed by succinate-semialdehyde dehydrogenase / glutarate-semialdehyde dehydrogenase: TL08_10985.

Methionine degradation (module M00035, complete in this genome):
Step 1: L-Methionine <=> S-Adenosyl-L-methionine. Orthophosphate + Diphosphate + S-Adenosyl-L-methionine <=> ATP + L-Methionine + H2O (R00177, EC 2.5.1.6). Catalysed by S-adenosylmethionine synthetase: TL08_11530.
Step 2: S-Adenosyl-L-methionine <=> S-Adenosyl-L-homocysteine. S-Adenosyl-L-methionine + DNA cytosine <=> S-Adenosyl-L-homocysteine + 5-Methylcytosine in DNA (R04858, EC 2.1.1.37). Catalysed by DNA (cytosine-5)-methyltransferase 1: TL08_13090.
Step 3: S-Adenosyl-L-homocysteine <=> L-Homocysteine. S-Adenosyl-L-homocysteine + H2O <=> Adenosine + L-Homocysteine (R00192, EC 3.13.2.1). Catalysed by adenosylhomocysteinase: TL08_23310.
Step 4: L-Serine + L-Homocysteine <=> L-Cystathionine. L-Serine + L-Homocysteine <=> L-Cystathionine + H2O (R01290, EC 4.2.1.22). Catalysed by cystathionine beta-synthase: TL08_03870.

Adenine ribonucleotide biosynthesis, IMP => ADP,ATP (module M00049, complete in this genome):
Step 1: IMP <=> N6-(1,2-Dicarboxyethyl)-AMP. GTP + IMP + L-Aspartate <=> GDP + Orthophosphate + N6-(1,2-Dicarboxyethyl)-AMP (R01135, EC 6.3.4.4). Catalysed by adenylosuccinate synthase: TL08_26160.
Step 2: N6-(1,2-Dicarboxyethyl)-AMP <=> AMP. N6-(1,2-Dicarboxyethyl)-AMP <=> Fumarate + AMP (R01083, EC 4.3.2.2). Catalysed by adenylosuccinate lyase: TL08_26080.
Step 3: AMP <=> ADP. ATP + AMP <=> 2 ADP (R00127, EC 2.7.4.3). Catalysed by adenylate kinase: TL08_03095.
Step 4: ADP <=> ATP. ATP + NDP <=> ADP + Nucleoside triphosphate (R00331, EC 2.7.4.6). Catalysed by nucleoside-diphosphate kinase: TL08_08115.

Entner-Doudoroff pathway, glucose-6P => glyceraldehyde-3P + pyruvate (module M00008, complete in this genome):
Step 1: beta-D-Glucose 6-phosphate <=> D-Glucono-1,5-lactone 6-phosphate. Reaction R02736 (TL08_11685), as in step 1 of module M00004.
Step 2: D-Glucono-1,5-lactone 6-phosphate <=> 6-Phospho-D-gluconate. Reaction R02035 (TL08_11675, TL08_16910), as in step 2 of module M00004.
Step 3: 6-Phospho-D-gluconate <=> 2-Dehydro-3-deoxy-6-phospho-D-gluconate. 6-Phospho-D-gluconate <=> 2-Dehydro-3-deoxy-6-phospho-D-gluconate + H2O (R02036, EC 4.2.1.12). Catalysed by phosphogluconate dehydratase: TL08_08500.
Step 4: 2-Dehydro-3-deoxy-6-phospho-D-gluconate <=> D-Glyceraldehyde 3-phosphate + Pyruvate (R05605, EC 4.1.2.14). Catalysed by 2-dehydro-3-deoxyphosphogluconate aldolase / (4S)-4-hydroxy-2-oxoglutarate aldolase: TL08_08495, TL08_12470.

Glycine cleavage system (module M00621, complete in this genome):
Step 1: Glycine + Lipoylprotein <=> [Protein]-S8-aminomethyldihydrolipoyllysine + CO2 (R03425, EC 1.4.4.2). Catalysed by glycine cleavage system P protein (glycine dehydrogenase): TL08_10765.
Step 2: [Protein]-S8-aminomethyldihydrolipoyllysine + Tetrahydrofolate <=> Dihydrolipoylprotein + 5,10-Methylenetetrahydrofolate + Ammonia (R04125, EC 2.1.2.10). Catalysed by glycine cleavage system T protein (aminomethyltransferase): TL08_21845.
Step 3: Dihydrolipoylprotein <=> Lipoylprotein. Dihydrolipoylprotein + NAD+ <=> Lipoylprotein + NADH + H+ (R03815, EC 1.8.1.4). Catalysed by dihydrolipoyl dehydrogenase: TL08_06395, TL08_21865.
Step 4: From the substrate of step 2: Glycine + Tetrahydrofolate <=> Ammonia + 5,10-Methylenetetrahydrofolate. Glycine + Tetrahydrofolate + NAD+ <=> 5,10-Methylenetetrahydrofolate + Ammonia + CO2 + NADH + H+ (R01221, EC 1.4.1.27). Catalysed by glycine cleavage system P protein (glycine dehydrogenase): TL08_10765; dihydrolipoyl dehydrogenase: TL08_06395, TL08_21865; glycine cleavage system T protein (aminomethyltransferase): TL08_21845; glycine cleavage system H protein: TL08_10740.

Galactose degradation, Leloir pathway, galactose => alpha-D-glucose-1P (module M00632, complete in this genome):
Step 1: D-Galactose <=> alpha-D-Galactose (R10619, EC 5.1.3.3). Catalysed by aldose 1-epimerase: TL08_25120.
Step 2: alpha-D-Galactose <=> alpha-D-Galactose 1-phosphate. ATP + alpha-D-Galactose <=> ADP + alpha-D-Galactose 1-phosphate (R01092, EC 2.7.1.6). Catalysed by galactokinase: TL08_08665.
Step 3: alpha-D-Galactose 1-phosphate + UDP-glucose <=> UDP-alpha-D-galactose + D-Glucose 1-phosphate. UDP-glucose + alpha-D-Galactose 1-phosphate <=> D-Glucose 1-phosphate + UDP-alpha-D-galactose (R00955, EC 2.7.7.12). Catalysed by UDPglucose--hexose-1-phosphate uridylyltransferase: TL08_03225.
Step 4: UDP-alpha-D-galactose <=> UDP-glucose. UDP-glucose <=> UDP-alpha-D-galactose (R00291, EC 5.1.3.2). Catalysed by UDP-glucose 4-epimerase: TL08_00665, TL08_02330, TL08_08660.

Leucine biosynthesis, 2-oxoisovalerate => 2-oxoisocaproate (module M00432, complete in this genome):
Step 1: 3-Methyl-2-oxobutanoic acid + Acetyl-CoA <=> alpha-Isopropylmalate. alpha-Isopropylmalate + CoA <=> Acetyl-CoA + 3-Methyl-2-oxobutanoic acid + H2O (R01213, EC 2.3.3.13). Catalysed by 2-isopropylmalate synthase: TL08_01115, TL08_22690.
Step 2: alpha-Isopropylmalate => (2R,3S)-3-Isopropylmalate. alpha-Isopropylmalate <=> 2-Isopropylmaleate + H2O (R03968, EC 4.2.1.33). Catalysed by 3-isopropylmalate/(R)-2-methylmalate dehydratase large subunit: TL08_22650; 3-isopropylmalate/(R)-2-methylmalate dehydratase small subunit: TL08_22645. Then: (2R,3S)-3-Isopropylmalate <=> 2-Isopropylmaleate + H2O (R04001, EC 4.2.1.33). Catalysed by 3-isopropylmalate/(R)-2-methylmalate dehydratase large subunit: TL08_22650; 3-isopropylmalate/(R)-2-methylmalate dehydratase small subunit: TL08_22645.
Step 3: (2R,3S)-3-Isopropylmalate <=> 4-Methyl-2-oxopentanoate. (2R,3S)-3-Isopropylmalate + NAD+ <=> (2S)-2-Isopropyl-3-oxosuccinate + NADH + H+ (R04426, EC 1.1.1.85). Catalysed by 3-isopropylmalate dehydrogenase: TL08_22700. Then: 4-Methyl-2-oxopentanoate + CO2 <=> (2S)-2-Isopropyl-3-oxosuccinate (R01652). Non-enzymatic.

dTDP-L-Rha biosynthesis, Glc-1P => dTDP-L-Rha (module M00793, complete in this genome):
Step 1: D-Glucose 1-phosphate <=> dTDP-glucose. dTTP + D-Glucose 1-phosphate <=> Diphosphate + dTDP-glucose (R02328, EC 2.7.7.24). Catalysed by glucose-1-phosphate thymidylyltransferase: TL08_02800.
Step 2: dTDP-glucose <=> dTDP-4-oxo-6-deoxy-D-glucose. dTDP-glucose <=> dTDP-4-oxo-6-deoxy-D-glucose + H2O (R06513, EC 4.2.1.46). Catalysed by dTDP-glucose 4,6-dehydratase: TL08_19560, TL08_23435.
Step 3: dTDP-4-oxo-6-deoxy-D-glucose <=> dTDP-4-dehydro-beta-L-rhamnose (R06514, EC 5.1.3.13). Catalysed by dTDP-4-dehydrorhamnose 3,5-epimerase: TL08_25665.
Step 4: dTDP-4-dehydro-beta-L-rhamnose <=> dTDP-L-rhamnose. dTDP-L-rhamnose + NADP+ <=> dTDP-4-dehydro-beta-L-rhamnose + NADPH + H+ (R02777, EC 1.1.1.133). Catalysed by dTDP-4-dehydrorhamnose reductase: TL08_23430.

Glycogen biosynthesis, glucose-1P => glycogen/starch (module M00854, complete in this genome):
Step 1: D-Glucose 1-phosphate <=> UDP-glucose. UTP + D-Glucose 1-phosphate <=> Diphosphate + UDP-glucose (R00289, EC 2.7.7.9). Catalysed by UTP--glucose-1-phosphate uridylyltransferase: TL08_03270.
Step 2: UDP-glucose <=> Amylose. UDP-glucose + Amylose <=> UDP + Amylose (R00292, EC 2.4.1.11). Catalysed by glycogen synthase: TL08_06635.
Step 3: From the substrate of step 1: D-Glucose 1-phosphate <=> ADP-glucose. ATP + D-Glucose 1-phosphate <=> Diphosphate + ADP-glucose (R00948, EC 2.7.7.27). Catalysed by glucose-1-phosphate adenylyltransferase: TL08_04635.
Step 4: ADP-glucose <=> Amylose. Reaction R02421. No gene is listed for this step.
Step 5: Amylose <=> Starch (R02110, EC 2.4.1.18). Catalysed by 1,4-alpha-glucan branching enzyme: TL08_07525; 1,4-alpha-glucan branching enzyme: TL08_06645.

Lipoic acid biosynthesis, plants and bacteria, octanoyl-ACP => dihydrolipoyl-E2/H (module M00881, complete in this genome):
Step 1: Octanoyl-[acp] <=> [Lipoyl-carrier protein E2]-N6-octanoyl-L-lysine. Octanoyl-[acp] + Lipoyl-carrier protein E2 <=> [Lipoyl-carrier protein E2]-N6-octanoyl-L-lysine + Acyl-carrier protein (R12427, EC 2.3.1.181). Catalysed by lipoyl(octanoyl) transferase: TL08_21880.
Step 2: [Lipoyl-carrier protein E2]-N6-octanoyl-L-lysine <=> Enzyme N6-(dihydrolipoyl)lysine. [Lipoyl-carrier protein E2]-N6-octanoyl-L-lysine + [Fe-S] cluster scaffold protein carrying a [4Fe-4S]2+ cluster + 2 S-Adenosyl-L-methionine + 2 Reduced [2Fe-2S] ferredoxin + 8 H+ <=> Enzyme N6-(dihydrolipoyl)lysine + [Fe-S] cluster scaffold protein + 2 Hydrogen sulfide + 4 Fe2+ + 2 L-Methionine + 2 5'-Deoxyadenosine + 2 Oxidized [2Fe-2S] ferredoxin (R12423, EC 2.8.1.8). Catalysed by lipoyl synthase: TL08_21895.
Step 3: From the substrate of step 1: Octanoyl-[acp] <=> [Glycine cleavage system H]-N6-octanoyl-L-lysine. Octanoyl-[acp] + Glycine cleavage system H <=> [Glycine cleavage system H]-N6-octanoyl-L-lysine + Acyl-carrier protein (R12428, EC 2.3.1.181). Catalysed by lipoyl(octanoyl) transferase: TL08_21880.
Step 4: [Glycine cleavage system H]-N6-octanoyl-L-lysine <=> Dihydrolipoylprotein. [Glycine cleavage system H]-N6-octanoyl-L-lysine + [Fe-S] cluster scaffold protein carrying a [4Fe-4S]2+ cluster + 2 S-Adenosyl-L-methionine + 2 Reduced [2Fe-2S] ferredoxin + 8 H+ <=> Dihydrolipoylprotein + [Fe-S] cluster scaffold protein + 2 Hydrogen sulfide + 4 Fe2+ + 2 L-Methionine + 2 5'-Deoxyadenosine + 2 Oxidized [2Fe-2S] ferredoxin (R12424, EC 2.8.1.8). Catalysed by lipoyl synthase: TL08_21895.

Proline metabolism (module M00972, complete in this genome):
Step 1: L-Ornithine <=> L-Glutamate 5-semialdehyde. L-Ornithine + 2-Oxoglutarate <=> L-Glutamate 5-semialdehyde + L-Glutamate (R00667, EC 2.6.1.13). Catalysed by ornithine--oxo-acid transaminase: TL08_20450.
Step 2: L-Glutamate 5-semialdehyde <=> (S)-1-Pyrroline-5-carboxylate. L-Glutamate 5-semialdehyde <=> (S)-1-Pyrroline-5-carboxylate + H2O (R03314). Non-enzymatic.
Step 3: (S)-1-Pyrroline-5-carboxylate <=> L-Proline. L-Proline + NAD+ <=> (S)-1-Pyrroline-5-carboxylate + NADH + H+ (R01248, EC 1.5.1.2). Catalysed by pyrroline-5-carboxylate reductase: TL08_02320. Alternatively: L-Proline + NADP+ <=> (S)-1-Pyrroline-5-carboxylate + NADPH + H+ (R01251, EC 1.5.1.2). Catalysed by pyrroline-5-carboxylate reductase: TL08_02320.
Step 4: L-Proline <=> (S)-1-Pyrroline-5-carboxylate. L-Proline + Quinone <=> (S)-1-Pyrroline-5-carboxylate + Hydroquinone (R01253, EC 1.5.5.2). Catalysed by proline dehydrogenase: TL08_02315.

Serine biosynthesis, glycerate-3P => serine (module M00020, complete in this genome):
Step 1: 3-Phospho-D-glycerate <=> 3-Phosphonooxypyruvate. 3-Phospho-D-glycerate + NAD+ <=> 3-Phosphonooxypyruvate + NADH + H+ (R01513, EC 1.1.1.95). Catalysed by D-3-phosphoglycerate dehydrogenase / 2-oxoglutarate reductase: TL08_22715, TL08_25840.
Step 2: 3-Phosphonooxypyruvate <=> O-Phospho-L-serine. O-Phospho-L-serine + 2-Oxoglutarate <=> 3-Phosphonooxypyruvate + L-Glutamate (R04173, EC 2.6.1.52). Catalysed by phosphoserine aminotransferase: TL08_25140.
Step 3: O-Phospho-L-serine <=> L-Serine. O-Phospho-L-serine + H2O <=> L-Serine + Orthophosphate (R00582, EC 3.1.3.3). Catalysed by phosphoserine phosphatase: TL08_06430.

C10-C20 isoprenoid biosynthesis, bacteria (module M00364, complete in this genome):
Step 1: Dimethylallyl diphosphate + Isopentenyl diphosphate <=> Geranyl diphosphate. Dimethylallyl diphosphate + Isopentenyl diphosphate <=> Diphosphate + Geranyl diphosphate (R01658, EC 2.5.1.1). Catalysed by geranylgeranyl diphosphate synthase, type I: TL08_09870, TL08_18540, TL08_21555.
Step 2: Geranyl diphosphate + Isopentenyl diphosphate <=> trans,trans-Farnesyl diphosphate. Geranyl diphosphate + Isopentenyl diphosphate <=> Diphosphate + trans,trans-Farnesyl diphosphate (R02003, EC 2.5.1.10). Catalysed by geranylgeranyl diphosphate synthase, type I: TL08_09870, TL08_18540, TL08_21555.
Step 3: trans,trans-Farnesyl diphosphate + Isopentenyl diphosphate <=> Geranylgeranyl diphosphate. trans,trans-Farnesyl diphosphate + Isopentenyl diphosphate <=> Diphosphate + Geranylgeranyl diphosphate (R02061, EC 2.5.1.29). Catalysed by geranylgeranyl diphosphate synthase, type I: TL08_09870, TL08_18540, TL08_21555.

Proline biosynthesis, glutamate => proline (module M00015, complete in this genome):
Step 1: L-Glutamate <=> L-Glutamyl 5-phosphate. ATP + L-Glutamate <=> ADP + L-Glutamyl 5-phosphate (R00239, EC 2.7.2.11). Catalysed by glutamate 5-kinase: TL08_08195.
Step 2: L-Glutamyl 5-phosphate <=> L-Glutamate 5-semialdehyde. L-Glutamate 5-semialdehyde + Orthophosphate + NADP+ <=> L-Glutamyl 5-phosphate + NADPH + H+ (R03313, EC 1.2.1.41). Catalysed by glutamate-5-semialdehyde dehydrogenase: TL08_08210.
Step 3: L-Glutamate 5-semialdehyde <=> (S)-1-Pyrroline-5-carboxylate. L-Glutamate 5-semialdehyde <=> (S)-1-Pyrroline-5-carboxylate + H2O (R03314). Non-enzymatic.
Step 4: (S)-1-Pyrroline-5-carboxylate <=> L-Proline. Reaction R01251 (TL08_02320), as in step 3 of module M00972.

Pyruvate oxidation, pyruvate => acetyl-CoA (module M00307, complete in this genome):
Step 1: Pyruvate + Thiamin diphosphate => 2-(alpha-Hydroxyethyl)thiamine diphosphate. Pyruvate + Thiamin diphosphate <=> 2-(alpha-Hydroxyethyl)thiamine diphosphate + CO2 (R00014, EC 1.2.4.1, 2.2.1.6). Catalysed by pyruvate dehydrogenase E1 component subunit alpha: TL08_11240; pyruvate dehydrogenase E1 component subunit beta: TL08_11235; pyruvate dehydrogenase E1 component: TL08_22155; acetolactate synthase I/II/III large subunit: TL08_12910, TL08_22735; acetolactate synthase I/III small subunit: TL08_22730.
Step 2: 2-(alpha-Hydroxyethyl)thiamine diphosphate + Enzyme N6-(lipoyl)lysine <=> [Dihydrolipoyllysine-residue acetyltransferase] S-acetyldihydrolipoyllysine + Thiamin diphosphate (R03270, EC 1.2.4.1). Catalysed by pyruvate dehydrogenase E1 component subunit alpha: TL08_11240; pyruvate dehydrogenase E1 component subunit beta: TL08_11235; pyruvate dehydrogenase E1 component: TL08_22155.
Step 3: [Dihydrolipoyllysine-residue acetyltransferase] S-acetyldihydrolipoyllysine => Acetyl-CoA + Enzyme N6-(dihydrolipoyl)lysine. Acetyl-CoA + Enzyme N6-(dihydrolipoyl)lysine <=> CoA + [Dihydrolipoyllysine-residue acetyltransferase] S-acetyldihydrolipoyllysine (R02569, EC 2.3.1.12). Catalysed by pyruvate dehydrogenase E2 component (dihydrolipoyllysine-residue acetyltransferase): TL08_11230, TL08_21870.
- Alternative to steps 1-3: Pyruvate <=> Acetyl-CoA. Pyruvate + CoA + NAD+ <=> Acetyl-CoA + CO2 + NADH + H+ (R00209, EC 1.2.1.104). Catalysed by pyruvate dehydrogenase E1 component subunit alpha: TL08_11240; pyruvate dehydrogenase E1 component subunit beta: TL08_11235; pyruvate dehydrogenase E1 component: TL08_22155; dihydrolipoyl dehydrogenase: TL08_06395, TL08_21865; pyruvate dehydrogenase E2 component (dihydrolipoyllysine-residue acetyltransferase): TL08_11230, TL08_21870. Alternatively: 2 Reduced ferredoxin + Acetyl-CoA + CO2 + 2 H+ <=> 2 Oxidized ferredoxin + Pyruvate + CoA (R01196, EC 1.2.7.11). Catalysed by 2-oxoglutarate/2-oxoacid ferredoxin oxidoreductase subunit alpha: TL08_02695; 2-oxoglutarate/2-oxoacid ferredoxin oxidoreductase subunit beta: TL08_02690.
Step 4: Enzyme N6-(dihydrolipoyl)lysine <=> Enzyme N6-(lipoyl)lysine. Reaction R07618 (TL08_06395, TL08_21865), as in step 6 of module M00009.

beta-Oxidation (module M00087, partly present):
Step 1: Palmitoyl-CoA <=> trans-Hexadec-2-enoyl-CoA. Palmitoyl-CoA + FAD <=> trans-Hexadec-2-enoyl-CoA + FADH2 (R01279, EC 1.3.8.7). Catalysed by acyl-CoA dehydrogenase: TL08_01810, TL08_12545.
Step 2: trans-Hexadec-2-enoyl-CoA <=> (S)-3-Hydroxyhexadecanoyl-CoA. (S)-3-Hydroxyhexadecanoyl-CoA <=> trans-Hexadec-2-enoyl-CoA + H2O (R04738, EC 4.2.1.17). Catalysed by enoyl-CoA hydratase: TL08_06610.
Step 3: (S)-3-Hydroxyhexadecanoyl-CoA <=> 3-Oxopalmitoyl-CoA. Reaction R04737. No gene is listed for this step.
Step 4: 3-Oxopalmitoyl-CoA <=> Tetradecanoyl-CoA + Acetyl-CoA. Tetradecanoyl-CoA + Acetyl-CoA <=> CoA + 3-Oxopalmitoyl-CoA (R03991, EC 2.3.1.16). Catalysed by acetyl-CoA acyltransferase: TL08_11030, TL08_20620.
Step 5: Tetradecanoyl-CoA <=> trans-Tetradec-2-enoyl-CoA. Tetradecanoyl-CoA + FAD <=> trans-Tetradec-2-enoyl-CoA + FADH2 (R03990, EC 1.3.8.7). Catalysed by acyl-CoA dehydrogenase: TL08_01810, TL08_12545.
Step 6: trans-Tetradec-2-enoyl-CoA <=> (S)-3-Hydroxytetradecanoyl-CoA. (S)-3-Hydroxytetradecanoyl-CoA <=> trans-Tetradec-2-enoyl-CoA + H2O (R04740, EC 4.2.1.17). Catalysed by enoyl-CoA hydratase: TL08_06610.
Step 7: (S)-3-Hydroxytetradecanoyl-CoA <=> 3-Oxotetradecanoyl-CoA. Reaction R04739. No gene is listed for this step.
Step 8: 3-Oxotetradecanoyl-CoA <=> Lauroyl-CoA + Acetyl-CoA. Lauroyl-CoA + Acetyl-CoA <=> CoA + 3-Oxotetradecanoyl-CoA (R03858, EC 2.3.1.16). Catalysed by acetyl-CoA acyltransferase: TL08_11030, TL08_20620.
Step 9: Lauroyl-CoA <=> 2-trans-Dodecenoyl-CoA. Lauroyl-CoA + FAD <=> 2-trans-Dodecenoyl-CoA + FADH2 (R03857, EC 1.3.8.7). Catalysed by acyl-CoA dehydrogenase: TL08_01810, TL08_12545.
Step 10: 2-trans-Dodecenoyl-CoA <=> (S)-3-Hydroxydodecanoyl-CoA. (S)-3-Hydroxydodecanoyl-CoA <=> 2-trans-Dodecenoyl-CoA + H2O (R04170, EC 4.2.1.17). Catalysed by enoyl-CoA hydratase: TL08_06610.
Step 11: (S)-3-Hydroxydodecanoyl-CoA <=> 3-Oxododecanoyl-CoA. Reaction R04741. No gene is listed for this step.
Step 12: 3-Oxododecanoyl-CoA <=> Decanoyl-CoA + Acetyl-CoA. Decanoyl-CoA + Acetyl-CoA <=> CoA + 3-Oxododecanoyl-CoA (R04742, EC 2.3.1.16). Catalysed by acetyl-CoA acyltransferase: TL08_11030, TL08_20620.
Step 13: Decanoyl-CoA <=> trans-Dec-2-enoyl-CoA. Decanoyl-CoA + FAD <=> trans-Dec-2-enoyl-CoA + FADH2 (R04754, EC 1.3.8.7). Catalysed by acyl-CoA dehydrogenase: TL08_01810, TL08_12545.
Step 14: trans-Dec-2-enoyl-CoA <=> (S)-Hydroxydecanoyl-CoA. (S)-Hydroxydecanoyl-CoA <=> trans-Dec-2-enoyl-CoA + H2O (R04744, EC 4.2.1.17). Catalysed by enoyl-CoA hydratase: TL08_06610.
Step 15: (S)-Hydroxydecanoyl-CoA <=> 3-Oxodecanoyl-CoA. Reaction R04743. No gene is listed for this step.
Step 16: 3-Oxodecanoyl-CoA <=> Octanoyl-CoA + Acetyl-CoA. Octanoyl-CoA + Acetyl-CoA <=> CoA + 3-Oxodecanoyl-CoA (R03778, EC 2.3.1.16). Catalysed by acetyl-CoA acyltransferase: TL08_11030, TL08_20620.
Step 17: Octanoyl-CoA <=> trans-Oct-2-enoyl-CoA. Octanoyl-CoA + FAD <=> trans-Oct-2-enoyl-CoA + FADH2 (R03777, EC 1.3.8.7). Catalysed by acyl-CoA dehydrogenase: TL08_01810, TL08_12545.
Step 18: trans-Oct-2-enoyl-CoA <=> (S)-3-Hydroxyoctanoyl-CoA. (S)-3-Hydroxyoctanoyl-CoA <=> trans-Oct-2-enoyl-CoA + H2O (R04746, EC 4.2.1.17). Catalysed by enoyl-CoA hydratase: TL08_06610.
Step 19: (S)-3-Hydroxyoctanoyl-CoA <=> 3-Oxooctanoyl-CoA. Reaction R04745. No gene is listed for this step.
